Chondroitin / heparan sulfate biosynthesis in Homo sapiens
Subsystem of ecModel_batch (SysBioChalmers/EnzymeConstrained_humanModels), a genome-scale metabolic model of Homo sapiens. It holds 152 reactions and 46 genes.

reaction | equation | compartment | EC | gene rule | PMID
(arm) | L-serine + UDP-xylose -> pmet_HMR_7200 | endoplasmic reticulum | - | XYLT2 or XYLT1 or ENSG00000285395 | -
(No1) | pmet_HMR_7200 [endoplasmic reticulum] + 0.0076523 prot_Q9H1B5 [extracellular] -> H+ [endoplasmic reticulum] + UDP [endoplasmic reticulum] + Xyl-L-Ser [endoplasmic reticulum] | several | - | XYLT2 | -
(No2) | pmet_HMR_7200 [endoplasmic reticulum] + 0.0076523 prot_Q86Y38 [extracellular] -> H+ [endoplasmic reticulum] + UDP [endoplasmic reticulum] + Xyl-L-Ser [endoplasmic reticulum] | several | - | XYLT1 | -
(No1) | UDP-galactose [Golgi apparatus] + Xyl-L-Ser [Golgi apparatus] + 5.4616e-08 prot_Q9UBV7 [extracellular] -> Gal-Xyl-L-Ser [Golgi apparatus] + H+ [Golgi apparatus] + UDP [Golgi apparatus] | several | - | B4GALT7 | -
(No1) | Gal-Xyl-L-Ser [Golgi apparatus] + UDP-galactose [Golgi apparatus] + 5.4616e-08 prot_Q96L58 [extracellular] -> Gal2-Xyl-L-Ser [Golgi apparatus] + H+ [Golgi apparatus] + UDP [Golgi apparatus] | several | - | B3GALT6 | -
(arm) | Gal2-Xyl-L-Ser + UDP-glucuronate -> pmet_HMR_7205 | Golgi apparatus | - | B3GAT1 or B3GAT2 or B3GAT3 | -
(No1) | pmet_HMR_7205 [Golgi apparatus] + 0.00013072 prot_Q9P2W7 [extracellular] -> 3-beta-D-glucuronosyl-3-beta-D-galactosyl-4-beta-D-galactosyl-O-beta-D-xylosylprotein [Golgi apparatus] + H+ [Golgi apparatus] + UDP [Golgi apparatus] | several | - | B3GAT1 | -
(arm) | 3-beta-D-glucuronosyl-3-beta-D-galactosyl-4-beta-D-galactosyl-O-beta-D-xylosylprotein + UDP-N-acetyl-D-galactosamine -> pmet_HMR_7206 | Golgi apparatus | - | CSGALNACT1 or CSGALNACT2 | -
(No1) | pmet_HMR_7206 [Golgi apparatus] + 8.0051e-05 prot_Q8TDX6 [extracellular] -> chondroitin sulfate precursor (GalNAc-GlcA-(Gal)2-Xyl-L-Ser (protein)) [Golgi apparatus] + H+ [Golgi apparatus] + UDP [Golgi apparatus] | several | - | CSGALNACT1 | -
(arm) | chondroitin sulfate precursor (GalNAc-GlcA-(Gal)2-Xyl-L-Ser (protein)) + 2 PAPS -> pmet_HMR_7491 | Golgi apparatus | - | CHST12 or CHST14 or CHST11 or CHST13 | -
(No1) | pmet_HMR_7491 [Golgi apparatus] + 55.5556 prot_Q9NRB3 [extracellular] -> chondroitin sulfate A (GalNAc4S-GlcA), B (IdoA2S-GalNAc4S), and E (GalNAc4,6diS-GlcA), precursor 1 [Golgi apparatus] + 2 PAP [Golgi apparatus] | several | - | CHST12 | -
(No1) | chondroitin sulfate A (GalNAc4S-GlcA), B (IdoA2S-GalNAc4S), and E (GalNAc4,6diS-GlcA), precursor 1 [Golgi apparatus] + 2 PAPS [Golgi apparatus] + 1.0769 prot_Q9NS84 [extracellular] -> chondroitin sulfate E (GalNAc4,6diS-GlcA), precursor 2 [Golgi apparatus] + 2 PAP [Golgi apparatus] | several | - | CHST7 | -
(arm) | chondroitin sulfate E (GalNAc4,6diS-GlcA), precursor 2 + UDP-glucuronate -> pmet_HMR_7493 | Golgi apparatus | - | CHPF2 or CHPF or CHSY1 or CHSY3 | -
(No1) | pmet_HMR_7493 [Golgi apparatus] + 5.0875e-08 prot_Q9P2E5 [extracellular] -> chondroitin sulfate E (GalNAc4,6diS-GlcA), precursor 3 [Golgi apparatus] + H+ [Golgi apparatus] + UDP [Golgi apparatus] | several | - | CHPF2 | -
(arm) | chondroitin sulfate E (GalNAc4,6diS-GlcA), precursor 3 + UDP-N-acetylglucosamine -> pmet_HMR_7494 | Golgi apparatus | - | CHPF or CHSY1 or CSGALNACT1 or CSGALNACT2 or CHSY3 | -
(No1) | 0.002451 prot_Q8IZ52 [extracellular] + pmet_HMR_7494 [Golgi apparatus] -> chondroitin sulfate E (GalNAc4,6diS-GlcA), precursor 4 [Golgi apparatus] + H+ [Golgi apparatus] + UDP [Golgi apparatus] | several | - | CHPF | -
(arm) | chondroitin sulfate E (GalNAc4,6diS-GlcA), precursor 4 + PAPS -> pmet_HMR_7551 | Golgi apparatus | - | CHST12 or CHST14 or CHST11 or CHST13 | -
(No1) | 55.5556 prot_Q9NRB3 [extracellular] + pmet_HMR_7551 [Golgi apparatus] -> chondroitin sulfate E (GalNAc4,6diS-GlcA), precursor 5a [Golgi apparatus] + PAP [Golgi apparatus] | several | - | CHST12 | -
(No1) | chondroitin sulfate E (GalNAc4,6diS-GlcA), precursor 5a [Golgi apparatus] + PAPS [Golgi apparatus] + 1.0769 prot_Q9NS84 [extracellular] -> chondroitin sulfate E (GalNAc4,6diS-GlcA) proteoglycan [Golgi apparatus] + PAP [Golgi apparatus] | several | - | CHST7 | -
(No2) | 0.00053419 prot_Q8NCH0 [extracellular] + pmet_HMR_7551 [Golgi apparatus] -> chondroitin sulfate E (GalNAc4,6diS-GlcA), precursor 5a [Golgi apparatus] + PAP [Golgi apparatus] | several | - | CHST14 | -
(No3) | 55.5556 prot_Q9NPF2 [extracellular] + pmet_HMR_7551 [Golgi apparatus] -> chondroitin sulfate E (GalNAc4,6diS-GlcA), precursor 5a [Golgi apparatus] + PAP [Golgi apparatus] | several | - | CHST11 | -
(No4) | 55.5556 prot_Q8NET6 [extracellular] + pmet_HMR_7551 [Golgi apparatus] -> chondroitin sulfate E (GalNAc4,6diS-GlcA), precursor 5a [Golgi apparatus] + PAP [Golgi apparatus] | several | - | CHST13 | -
(arm) | chondroitin sulfate E (GalNAc4,6diS-GlcA), precursor 4 + PAPS -> pmet_HMR_7552 | Golgi apparatus | - | CHST3 or CHST7 or CHST15 | -
(No1) | 1.0769 prot_Q7LGC8 [extracellular] + pmet_HMR_7552 [Golgi apparatus] -> chondroitin sulfate E (GalNAc4,6diS-GlcA), precursor 5b [Golgi apparatus] + PAP [Golgi apparatus] | several | - | CHST3 | -
HMR_7554 | chondroitin sulfate E (GalNAc4,6diS-GlcA), precursor 5b + PAPS -> chondroitin sulfate E (GalNAc4,6diS-GlcA) proteoglycan + PAP | Golgi apparatus | - | - | -
(No2) | 1.0769 prot_Q9NS84 [extracellular] + pmet_HMR_7552 [Golgi apparatus] -> chondroitin sulfate E (GalNAc4,6diS-GlcA), precursor 5b [Golgi apparatus] + PAP [Golgi apparatus] | several | - | CHST7 | -
(No3) | 0.00053419 prot_Q7LFX5 [extracellular] + pmet_HMR_7552 [Golgi apparatus] -> chondroitin sulfate E (GalNAc4,6diS-GlcA), precursor 5b [Golgi apparatus] + PAP [Golgi apparatus] | several | - | CHST15 | -
(No2) | 0.002451 prot_Q86X52 [extracellular] + pmet_HMR_7494 [Golgi apparatus] -> chondroitin sulfate E (GalNAc4,6diS-GlcA), precursor 4 [Golgi apparatus] + H+ [Golgi apparatus] + UDP [Golgi apparatus] | several | - | CHSY1 | -
(No3) | 0.00029869 prot_Q8TDX6 [extracellular] + pmet_HMR_7494 [Golgi apparatus] -> chondroitin sulfate E (GalNAc4,6diS-GlcA), precursor 4 [Golgi apparatus] + H+ [Golgi apparatus] + UDP [Golgi apparatus] | several | - | CSGALNACT1 | -
(No4) | 0.00029869 prot_Q8N6G5 [extracellular] + pmet_HMR_7494 [Golgi apparatus] -> chondroitin sulfate E (GalNAc4,6diS-GlcA), precursor 4 [Golgi apparatus] + H+ [Golgi apparatus] + UDP [Golgi apparatus] | several | - | CSGALNACT2 | -
(No5) | 0.002451 prot_Q70JA7 [extracellular] + pmet_HMR_7494 [Golgi apparatus] -> chondroitin sulfate E (GalNAc4,6diS-GlcA), precursor 4 [Golgi apparatus] + H+ [Golgi apparatus] + UDP [Golgi apparatus] | several | - | CHSY3 | -
(No2) | pmet_HMR_7493 [Golgi apparatus] + 0.002451 prot_Q8IZ52 [extracellular] -> chondroitin sulfate E (GalNAc4,6diS-GlcA), precursor 3 [Golgi apparatus] + H+ [Golgi apparatus] + UDP [Golgi apparatus] | several | - | CHPF | -
(No3) | pmet_HMR_7493 [Golgi apparatus] + 0.002451 prot_Q86X52 [extracellular] -> chondroitin sulfate E (GalNAc4,6diS-GlcA), precursor 3 [Golgi apparatus] + H+ [Golgi apparatus] + UDP [Golgi apparatus] | several | - | CHSY1 | -
(No4) | pmet_HMR_7493 [Golgi apparatus] + 0.002451 prot_Q70JA7 [extracellular] -> chondroitin sulfate E (GalNAc4,6diS-GlcA), precursor 3 [Golgi apparatus] + H+ [Golgi apparatus] + UDP [Golgi apparatus] | several | - | CHSY3 | -
(arm) | chondroitin sulfate A (GalNAc4S-GlcA), B (IdoA2S-GalNAc4S), and E (GalNAc4,6diS-GlcA), precursor 1 + UDP-glucuronate -> pmet_HMR_7495 | Golgi apparatus | - | CHPF2 or CHPF or CHSY1 or CHSY3 | -
(No1) | 5.0875e-08 prot_Q9P2E5 [extracellular] + pmet_HMR_7495 [Golgi apparatus] -> chondroitin sulfate A (GalNAc4S-GlcA) and B (IdoA2S-GalNAc4S), precursor 2 [Golgi apparatus] + H+ [Golgi apparatus] + UDP [Golgi apparatus] | several | - | CHPF2 | -
(arm) | chondroitin sulfate A (GalNAc4S-GlcA) and B (IdoA2S-GalNAc4S), precursor 2 + UDP-N-acetylglucosamine -> pmet_HMR_7496 | Golgi apparatus | - | CHPF or CHSY1 or CSGALNACT1 or CSGALNACT2 or CHSY3 | -
(No1) | 0.002451 prot_Q8IZ52 [extracellular] + pmet_HMR_7496 [Golgi apparatus] -> chondroitin sulfate A (GalNAc4S-GlcA) and B (IdoA2S-GalNAc4S), precursor 3 [Golgi apparatus] + H+ [Golgi apparatus] + UDP [Golgi apparatus] | several | - | CHPF | -
HMR_7497 | chondroitin sulfate A (GalNAc4S-GlcA) and B (IdoA2S-GalNAc4S), precursor 3 -> chondroitin sulfate B (IdoA2S-GalNAc4S), precursor 4 | Golgi apparatus | - | - | -
(arm) | chondroitin sulfate B (IdoA2S-GalNAc4S), precursor 4 + PAPS -> pmet_HMR_7509 | Golgi apparatus | - | CHST12 or CHST14 or CHST11 or CHST13 | -
(No1) | 55.5556 prot_Q9NRB3 [extracellular] + pmet_HMR_7509 [Golgi apparatus] -> chondroitin sulfate B (IdoA2S-GalNAc4s), precursor 5 [Golgi apparatus] + PAP [Golgi apparatus] | several | - | CHST12 | -
(arm) | chondroitin sulfate B (IdoA2S-GalNAc4s), precursor 5 + PAPS -> pmet_HMR_7510 | Golgi apparatus | - | DSE or UST | -
(No1) | pmet_HMR_7510 [Golgi apparatus] + 2.3148e-08 prot_Q9UL01 [extracellular] -> chondroitin sulfate B - dermatan sulfate (IdoA2S-GalNAc4S) proteoglycan [Golgi apparatus] + PAP [Golgi apparatus] | several | - | DSE | -
(No2) | 0.00053419 prot_Q9Y2C2 [extracellular] + pmet_HMR_7510 [Golgi apparatus] -> chondroitin sulfate B - dermatan sulfate (IdoA2S-GalNAc4S) proteoglycan [Golgi apparatus] + PAP [Golgi apparatus] | several | - | UST | -
(No2) | 0.00053419 prot_Q8NCH0 [extracellular] + pmet_HMR_7509 [Golgi apparatus] -> chondroitin sulfate B (IdoA2S-GalNAc4s), precursor 5 [Golgi apparatus] + PAP [Golgi apparatus] | several | - | CHST14 | -
(No3) | 55.5556 prot_Q9NPF2 [extracellular] + pmet_HMR_7509 [Golgi apparatus] -> chondroitin sulfate B (IdoA2S-GalNAc4s), precursor 5 [Golgi apparatus] + PAP [Golgi apparatus] | several | - | CHST11 | -
(No4) | 55.5556 prot_Q8NET6 [extracellular] + pmet_HMR_7509 [Golgi apparatus] -> chondroitin sulfate B (IdoA2S-GalNAc4s), precursor 5 [Golgi apparatus] + PAP [Golgi apparatus] | several | - | CHST13 | -
(arm) | chondroitin sulfate A (GalNAc4S-GlcA) and B (IdoA2S-GalNAc4S), precursor 3 + PAPS -> pmet_HMR_7498 | Golgi apparatus | - | CHST12 or CHST14 or CHST11 or CHST13 | -
(No1) | 55.5556 prot_Q9NRB3 [extracellular] + pmet_HMR_7498 [Golgi apparatus] -> chondroitin sulfate A (GalNAc4S-GlcA) proteoglycan [Golgi apparatus] + PAP [Golgi apparatus] | several | - | CHST12 | -
(No2) | 0.00053419 prot_Q8NCH0 [extracellular] + pmet_HMR_7498 [Golgi apparatus] -> chondroitin sulfate A (GalNAc4S-GlcA) proteoglycan [Golgi apparatus] + PAP [Golgi apparatus] | several | - | CHST14 | -
(No3) | 55.5556 prot_Q9NPF2 [extracellular] + pmet_HMR_7498 [Golgi apparatus] -> chondroitin sulfate A (GalNAc4S-GlcA) proteoglycan [Golgi apparatus] + PAP [Golgi apparatus] | several | - | CHST11 | -
(No4) | 55.5556 prot_Q8NET6 [extracellular] + pmet_HMR_7498 [Golgi apparatus] -> chondroitin sulfate A (GalNAc4S-GlcA) proteoglycan [Golgi apparatus] + PAP [Golgi apparatus] | several | - | CHST13 | -
(No2) | 0.002451 prot_Q86X52 [extracellular] + pmet_HMR_7496 [Golgi apparatus] -> chondroitin sulfate A (GalNAc4S-GlcA) and B (IdoA2S-GalNAc4S), precursor 3 [Golgi apparatus] + H+ [Golgi apparatus] + UDP [Golgi apparatus] | several | - | CHSY1 | -
(No3) | 0.00029869 prot_Q8TDX6 [extracellular] + pmet_HMR_7496 [Golgi apparatus] -> chondroitin sulfate A (GalNAc4S-GlcA) and B (IdoA2S-GalNAc4S), precursor 3 [Golgi apparatus] + H+ [Golgi apparatus] + UDP [Golgi apparatus] | several | - | CSGALNACT1 | -
(No4) | 0.00029869 prot_Q8N6G5 [extracellular] + pmet_HMR_7496 [Golgi apparatus] -> chondroitin sulfate A (GalNAc4S-GlcA) and B (IdoA2S-GalNAc4S), precursor 3 [Golgi apparatus] + H+ [Golgi apparatus] + UDP [Golgi apparatus] | several | - | CSGALNACT2 | -
(No5) | 0.002451 prot_Q70JA7 [extracellular] + pmet_HMR_7496 [Golgi apparatus] -> chondroitin sulfate A (GalNAc4S-GlcA) and B (IdoA2S-GalNAc4S), precursor 3 [Golgi apparatus] + H+ [Golgi apparatus] + UDP [Golgi apparatus] | several | - | CHSY3 | -
(No2) | 0.002451 prot_Q8IZ52 [extracellular] + pmet_HMR_7495 [Golgi apparatus] -> chondroitin sulfate A (GalNAc4S-GlcA) and B (IdoA2S-GalNAc4S), precursor 2 [Golgi apparatus] + H+ [Golgi apparatus] + UDP [Golgi apparatus] | several | - | CHPF | -
(No3) | 0.002451 prot_Q86X52 [extracellular] + pmet_HMR_7495 [Golgi apparatus] -> chondroitin sulfate A (GalNAc4S-GlcA) and B (IdoA2S-GalNAc4S), precursor 2 [Golgi apparatus] + H+ [Golgi apparatus] + UDP [Golgi apparatus] | several | - | CHSY1 | -
(No4) | 0.002451 prot_Q70JA7 [extracellular] + pmet_HMR_7495 [Golgi apparatus] -> chondroitin sulfate A (GalNAc4S-GlcA) and B (IdoA2S-GalNAc4S), precursor 2 [Golgi apparatus] + H+ [Golgi apparatus] + UDP [Golgi apparatus] | several | - | CHSY3 | -
(No2) | pmet_HMR_7491 [Golgi apparatus] + 0.00053419 prot_Q8NCH0 [extracellular] -> chondroitin sulfate A (GalNAc4S-GlcA), B (IdoA2S-GalNAc4S), and E (GalNAc4,6diS-GlcA), precursor 1 [Golgi apparatus] + 2 PAP [Golgi apparatus] | several | - | CHST14 | -
(No3) | pmet_HMR_7491 [Golgi apparatus] + 55.5556 prot_Q9NPF2 [extracellular] -> chondroitin sulfate A (GalNAc4S-GlcA), B (IdoA2S-GalNAc4S), and E (GalNAc4,6diS-GlcA), precursor 1 [Golgi apparatus] + 2 PAP [Golgi apparatus] | several | - | CHST11 | -
(No4) | pmet_HMR_7491 [Golgi apparatus] + 55.5556 prot_Q8NET6 [extracellular] -> chondroitin sulfate A (GalNAc4S-GlcA), B (IdoA2S-GalNAc4S), and E (GalNAc4,6diS-GlcA), precursor 1 [Golgi apparatus] + 2 PAP [Golgi apparatus] | several | - | CHST13 | -
(arm) | chondroitin sulfate precursor (GalNAc-GlcA-(Gal)2-Xyl-L-Ser (protein)) + 2 PAPS -> pmet_HMR_7519 | Golgi apparatus | - | CHST3 or CHST7 or CHST15 | -
(No1) | pmet_HMR_7519 [Golgi apparatus] + 1.0769 prot_Q7LGC8 [extracellular] -> chondroitin sulfate C (GalNAc6S-GlcA) and D (GlcNAc6S-GlcA2S), precursor 1 [Golgi apparatus] + 2 PAP [Golgi apparatus] | several | - | CHST3 | -
HMR_7490 | chondroitin sulfate C (GalNAc6S-GlcA) and D (GlcNAc6S-GlcA2S), precursor 1 + 2 PAPS -> chondroitin sulfate E (GalNAc4,6diS-GlcA), precursor 2 + 2 PAP | Golgi apparatus | - | - | -
(arm) | chondroitin sulfate C (GalNAc6S-GlcA) and D (GlcNAc6S-GlcA2S), precursor 1 + UDP-glucuronate -> pmet_HMR_7520 | Golgi apparatus | - | CHPF2 or CHPF or CHSY1 or CHSY3 | -
(No1) | 5.0875e-08 prot_Q9P2E5 [extracellular] + pmet_HMR_7520 [Golgi apparatus] -> chondroitin sulfate C (GalNAc6S-GlcA), precursor 2 [Golgi apparatus] + H+ [Golgi apparatus] + UDP [Golgi apparatus] | several | - | CHPF2 | -
(arm) | chondroitin sulfate C (GalNAc6S-GlcA), precursor 2 + UDP-N-acetylglucosamine -> pmet_HMR_7521 | Golgi apparatus | - | CHPF or CHSY1 or CSGALNACT1 or CSGALNACT2 or CHSY3 | -
(No1) | 0.002451 prot_Q8IZ52 [extracellular] + pmet_HMR_7521 [Golgi apparatus] -> chondroitin sulfate C (GalNAc6S-GlcA), precursor 3 [Golgi apparatus] + H+ [Golgi apparatus] + UDP [Golgi apparatus] | several | - | CHPF | -
(arm) | chondroitin sulfate C (GalNAc6S-GlcA), precursor 3 + PAPS -> pmet_HMR_7522 | Golgi apparatus | - | CHST3 or CHST7 or CHST15 | -
(No1) | 1.0769 prot_Q7LGC8 [extracellular] + pmet_HMR_7522 [Golgi apparatus] -> chondroitin sulfate C (GalNAc6S-GlcA) proteoglycan [Golgi apparatus] + PAP [Golgi apparatus] | several | - | CHST3 | -
(No2) | 1.0769 prot_Q9NS84 [extracellular] + pmet_HMR_7522 [Golgi apparatus] -> chondroitin sulfate C (GalNAc6S-GlcA) proteoglycan [Golgi apparatus] + PAP [Golgi apparatus] | several | - | CHST7 | -
(No3) | 0.00053419 prot_Q7LFX5 [extracellular] + pmet_HMR_7522 [Golgi apparatus] -> chondroitin sulfate C (GalNAc6S-GlcA) proteoglycan [Golgi apparatus] + PAP [Golgi apparatus] | several | - | CHST15 | -
(No2) | 0.002451 prot_Q86X52 [extracellular] + pmet_HMR_7521 [Golgi apparatus] -> chondroitin sulfate C (GalNAc6S-GlcA), precursor 3 [Golgi apparatus] + H+ [Golgi apparatus] + UDP [Golgi apparatus] | several | - | CHSY1 | -
(No3) | 0.00029869 prot_Q8TDX6 [extracellular] + pmet_HMR_7521 [Golgi apparatus] -> chondroitin sulfate C (GalNAc6S-GlcA), precursor 3 [Golgi apparatus] + H+ [Golgi apparatus] + UDP [Golgi apparatus] | several | - | CSGALNACT1 | -
(No4) | 0.00029869 prot_Q8N6G5 [extracellular] + pmet_HMR_7521 [Golgi apparatus] -> chondroitin sulfate C (GalNAc6S-GlcA), precursor 3 [Golgi apparatus] + H+ [Golgi apparatus] + UDP [Golgi apparatus] | several | - | CSGALNACT2 | -
(No5) | 0.002451 prot_Q70JA7 [extracellular] + pmet_HMR_7521 [Golgi apparatus] -> chondroitin sulfate C (GalNAc6S-GlcA), precursor 3 [Golgi apparatus] + H+ [Golgi apparatus] + UDP [Golgi apparatus] | several | - | CHSY3 | -
(No2) | 0.002451 prot_Q8IZ52 [extracellular] + pmet_HMR_7520 [Golgi apparatus] -> chondroitin sulfate C (GalNAc6S-GlcA), precursor 2 [Golgi apparatus] + H+ [Golgi apparatus] + UDP [Golgi apparatus] | several | - | CHPF | -
(No3) | 0.002451 prot_Q86X52 [extracellular] + pmet_HMR_7520 [Golgi apparatus] -> chondroitin sulfate C (GalNAc6S-GlcA), precursor 2 [Golgi apparatus] + H+ [Golgi apparatus] + UDP [Golgi apparatus] | several | - | CHSY1 | -
(No4) | 0.002451 prot_Q70JA7 [extracellular] + pmet_HMR_7520 [Golgi apparatus] -> chondroitin sulfate C (GalNAc6S-GlcA), precursor 2 [Golgi apparatus] + H+ [Golgi apparatus] + UDP [Golgi apparatus] | several | - | CHSY3 | -
(No1) | chondroitin sulfate C (GalNAc6S-GlcA) and D (GlcNAc6S-GlcA2S), precursor 1 [Golgi apparatus] + PAPS [Golgi apparatus] + 0.00053419 prot_Q9Y2C2 [extracellular] -> chondroitin sulfate D (GlcNAc6S-GlcA2S) precursor 2 [Golgi apparatus] + PAP [Golgi apparatus] | several | - | UST | -
(arm) | chondroitin sulfate D (GlcNAc6S-GlcA2S) precursor 2 + UDP-glucuronate -> pmet_HMR_7535 | Golgi apparatus | - | CHPF2 or CHPF or CHSY1 or CHSY3 | -
(No1) | 5.0875e-08 prot_Q9P2E5 [extracellular] + pmet_HMR_7535 [Golgi apparatus] -> chondroitin sulfate D (GlcNAc6S-GlcA2S), precursor 3 [Golgi apparatus] + H+ [Golgi apparatus] + UDP [Golgi apparatus] | several | - | CHPF2 | -
(arm) | chondroitin sulfate D (GlcNAc6S-GlcA2S), precursor 3 + UDP-N-acetylglucosamine -> pmet_HMR_7536 | Golgi apparatus | - | CHPF or CHSY1 or CSGALNACT1 or CSGALNACT2 or CHSY3 | -
(No1) | 0.002451 prot_Q8IZ52 [extracellular] + pmet_HMR_7536 [Golgi apparatus] -> chondroitin sulfate D (GlcNAc6S-GlcA2S), precursor 4 [Golgi apparatus] + H+ [Golgi apparatus] + UDP [Golgi apparatus] | several | - | CHPF | -
(arm) | chondroitin sulfate D (GlcNAc6S-GlcA2S), precursor 4 + PAPS -> pmet_HMR_7537 | Golgi apparatus | - | CHST3 or CHST7 or CHST15 | -
(No1) | 1.0769 prot_Q7LGC8 [extracellular] + pmet_HMR_7537 [Golgi apparatus] -> chondroitin sulfate D (GlcNAc6S-GlcA2S), precursor 5 [Golgi apparatus] + PAP [Golgi apparatus] | several | - | CHST3 | -
(No1) | chondroitin sulfate D (GlcNAc6S-GlcA2S), precursor 5 [Golgi apparatus] + PAPS [Golgi apparatus] + 0.00053419 prot_Q9Y2C2 [extracellular] -> chondroitin sulfate D (GlcNAc6S-GlcA2S) proteoglycan [Golgi apparatus] + PAP [Golgi apparatus] | several | - | UST | -
(No2) | 1.0769 prot_Q9NS84 [extracellular] + pmet_HMR_7537 [Golgi apparatus] -> chondroitin sulfate D (GlcNAc6S-GlcA2S), precursor 5 [Golgi apparatus] + PAP [Golgi apparatus] | several | - | CHST7 | -
(No3) | 0.00053419 prot_Q7LFX5 [extracellular] + pmet_HMR_7537 [Golgi apparatus] -> chondroitin sulfate D (GlcNAc6S-GlcA2S), precursor 5 [Golgi apparatus] + PAP [Golgi apparatus] | several | - | CHST15 | -
(No2) | 0.002451 prot_Q86X52 [extracellular] + pmet_HMR_7536 [Golgi apparatus] -> chondroitin sulfate D (GlcNAc6S-GlcA2S), precursor 4 [Golgi apparatus] + H+ [Golgi apparatus] + UDP [Golgi apparatus] | several | - | CHSY1 | -
(No3) | 0.00029869 prot_Q8TDX6 [extracellular] + pmet_HMR_7536 [Golgi apparatus] -> chondroitin sulfate D (GlcNAc6S-GlcA2S), precursor 4 [Golgi apparatus] + H+ [Golgi apparatus] + UDP [Golgi apparatus] | several | - | CSGALNACT1 | -
(No4) | 0.00029869 prot_Q8N6G5 [extracellular] + pmet_HMR_7536 [Golgi apparatus] -> chondroitin sulfate D (GlcNAc6S-GlcA2S), precursor 4 [Golgi apparatus] + H+ [Golgi apparatus] + UDP [Golgi apparatus] | several | - | CSGALNACT2 | -
(No5) | 0.002451 prot_Q70JA7 [extracellular] + pmet_HMR_7536 [Golgi apparatus] -> chondroitin sulfate D (GlcNAc6S-GlcA2S), precursor 4 [Golgi apparatus] + H+ [Golgi apparatus] + UDP [Golgi apparatus] | several | - | CHSY3 | -
(No2) | 0.002451 prot_Q8IZ52 [extracellular] + pmet_HMR_7535 [Golgi apparatus] -> chondroitin sulfate D (GlcNAc6S-GlcA2S), precursor 3 [Golgi apparatus] + H+ [Golgi apparatus] + UDP [Golgi apparatus] | several | - | CHPF | -
(No3) | 0.002451 prot_Q86X52 [extracellular] + pmet_HMR_7535 [Golgi apparatus] -> chondroitin sulfate D (GlcNAc6S-GlcA2S), precursor 3 [Golgi apparatus] + H+ [Golgi apparatus] + UDP [Golgi apparatus] | several | - | CHSY1 | -
(No4) | 0.002451 prot_Q70JA7 [extracellular] + pmet_HMR_7535 [Golgi apparatus] -> chondroitin sulfate D (GlcNAc6S-GlcA2S), precursor 3 [Golgi apparatus] + H+ [Golgi apparatus] + UDP [Golgi apparatus] | several | - | CHSY3 | -
(No2) | 1.0769 prot_Q9NS84 [extracellular] + pmet_HMR_7519 [Golgi apparatus] -> chondroitin sulfate C (GalNAc6S-GlcA) and D (GlcNAc6S-GlcA2S), precursor 1 [Golgi apparatus] + 2 PAP [Golgi apparatus] | several | - | CHST7 | -
(No3) | pmet_HMR_7519 [Golgi apparatus] + 0.00053419 prot_Q7LFX5 [extracellular] -> chondroitin sulfate C (GalNAc6S-GlcA) and D (GlcNAc6S-GlcA2S), precursor 1 [Golgi apparatus] + 2 PAP [Golgi apparatus] | several | - | CHST15 | -
(No2) | pmet_HMR_7206 [Golgi apparatus] + 8.0051e-05 prot_Q8N6G5 [extracellular] -> chondroitin sulfate precursor (GalNAc-GlcA-(Gal)2-Xyl-L-Ser (protein)) [Golgi apparatus] + H+ [Golgi apparatus] + UDP [Golgi apparatus] | several | - | CSGALNACT2 | -
(arm) | 3-beta-D-glucuronosyl-3-beta-D-galactosyl-4-beta-D-galactosyl-O-beta-D-xylosylprotein + UDP-N-acetylglucosamine -> pmet_HMR_7207 | Golgi apparatus | - | EXTL3 or EXTL2 | -
(No1) | pmet_HMR_7207 [Golgi apparatus] + 0.00029869 prot_O43909 [extracellular] -> H+ [Golgi apparatus] + heparan sulfate, precursor 1 [Golgi apparatus] + UDP [Golgi apparatus] | several | - | EXTL3 | -
(No1) | heparan sulfate, precursor 1 [Golgi apparatus] + UDP-glucuronate [Golgi apparatus] + 5.0875e-08 prot_Q16394 [extracellular] + 5.0875e-08 prot_Q93063 [extracellular] -> H+ [Golgi apparatus] + heparan sulfate, precursor 2 [Golgi apparatus] + UDP [Golgi apparatus] | several | - | EXT2 and EXT1 | -
(arm) | heparan sulfate, precursor 2 + UDP-N-acetylglucosamine -> pmet_HMR_7209 | Golgi apparatus | - | (EXT2 and EXT1) or EXTL3 or EXTL1 | -
(No1) | 0.00029869 prot_Q16394 [extracellular] + 0.00029869 prot_Q93063 [extracellular] + pmet_HMR_7209 [Golgi apparatus] -> H+ [Golgi apparatus] + heparan sulfate, precursor 3 [Golgi apparatus] + UDP [Golgi apparatus] | several | - | EXT2 and EXT1 | -
(No1) | heparan sulfate, precursor 3 [Golgi apparatus] + UDP-glucuronate [Golgi apparatus] + 5.0875e-08 prot_Q16394 [extracellular] + 5.0875e-08 prot_Q93063 [extracellular] -> H+ [Golgi apparatus] + heparan sulfate, precursor 4 [Golgi apparatus] + UDP [Golgi apparatus] | several | - | EXT2 and EXT1 | -
(arm) | heparan sulfate, precursor 4 + UDP-N-acetylglucosamine -> pmet_HMR_7211 | Golgi apparatus | - | (EXT2 and EXT1) or EXTL3 or EXTL1 | -
(No1) | 0.00029869 prot_Q16394 [extracellular] + 0.00029869 prot_Q93063 [extracellular] + pmet_HMR_7211 [Golgi apparatus] -> H+ [Golgi apparatus] + heparan sulfate, precursor 5 [Golgi apparatus] + UDP [Golgi apparatus] | several | - | EXT2 and EXT1 | -
(No1) | heparan sulfate, precursor 5 [Golgi apparatus] + UDP-glucuronate [Golgi apparatus] + 5.0875e-08 prot_Q16394 [extracellular] + 5.0875e-08 prot_Q93063 [extracellular] -> H+ [Golgi apparatus] + heparan sulfate, precursor 6 [Golgi apparatus] + UDP [Golgi apparatus] | several | - | EXT2 and EXT1 | -
(arm) | heparan sulfate, precursor 6 + UDP-N-acetylglucosamine -> pmet_HMR_7213 | Golgi apparatus | - | (EXT2 and EXT1) or EXTL3 or EXTL1 | -
(No1) | 0.00029869 prot_Q16394 [extracellular] + 0.00029869 prot_Q93063 [extracellular] + pmet_HMR_7213 [Golgi apparatus] -> H+ [Golgi apparatus] + heparan sulfate, precursor 7 [Golgi apparatus] + UDP [Golgi apparatus] | several | - | EXT2 and EXT1 | -
(No1) | heparan sulfate, precursor 7 [Golgi apparatus] + UDP-glucuronate [Golgi apparatus] + 5.0875e-08 prot_Q16394 [extracellular] + 5.0875e-08 prot_Q93063 [extracellular] -> H+ [Golgi apparatus] + heparan sulfate, precursor 8 [Golgi apparatus] + UDP [Golgi apparatus] | several | - | EXT2 and EXT1 | -
(arm) | heparan sulfate, precursor 8 + UDP-N-acetylglucosamine -> pmet_HMR_7215 | Golgi apparatus | - | (EXT2 and EXT1) or EXTL3 or EXTL1 | -
(No1) | 0.00029869 prot_Q16394 [extracellular] + 0.00029869 prot_Q93063 [extracellular] + pmet_HMR_7215 [Golgi apparatus] -> H+ [Golgi apparatus] + heparan sulfate, precursor 9 [Golgi apparatus] + UDP [Golgi apparatus] | several | - | EXT2 and EXT1 | -
(arm) | 4 H2O + heparan sulfate, precursor 9 + 4 PAPS -> pmet_HMR_7216 | Golgi apparatus | - | NDST1 or NDST4 or NDST3 or NDST2 or ENSG00000272916 | -
(No1) | 8.8113e-05 prot_P52848 [extracellular] + pmet_HMR_7216 [Golgi apparatus] -> 4 acetate [Golgi apparatus] + heparan sulfate, precursor 10 [Golgi apparatus] + 4 PAP [Golgi apparatus] | several | - | NDST1 | -
(No1) | heparan sulfate, precursor 10 [Golgi apparatus] + 4.4803e-07 prot_O94923 [extracellular] -> heparan sulfate, precursor 11 [Golgi apparatus] | several | - | GLCE | -
(No1) | heparan sulfate, precursor 11 [Golgi apparatus] + 2 PAPS [Golgi apparatus] + 0.00053419 prot_Q7LGA3 [extracellular] -> heparan sulfate, precursor 12 [Golgi apparatus] + 2 PAP [Golgi apparatus] | several | - | HS2ST1 | -
(arm) | heparan sulfate, precursor 12 + 3 PAPS -> pmet_HMR_7219 | Golgi apparatus | - | HS6ST1 or HS6ST2 or HS6ST3 | -
(No1) | 0.00053419 prot_O60243 [extracellular] + pmet_HMR_7219 [Golgi apparatus] -> heparan sulfate, precursor 13 [Golgi apparatus] + 3 PAP [Golgi apparatus] | several | - | HS6ST1 | -
(arm) | heparan sulfate, precursor 13 + PAPS -> pmet_HMR_7220 | Golgi apparatus | - | HS3ST1 or HS3ST4 or HS3ST5 | -
(No1) | pmet_HMR_7220 [Golgi apparatus] + 0.00053419 prot_O14792 [extracellular] -> heparan sulfate, precursor 14 [Golgi apparatus] + PAP [Golgi apparatus] | several | - | HS3ST1 | -
(arm) | heparan sulfate, precursor 14 + PAPS -> pmet_HMR_7221 | Golgi apparatus | - | HS3ST2 or HS3ST4 or HS3ST5 | -
(No1) | pmet_HMR_7221 [Golgi apparatus] + 0.00053419 prot_Q9Y278 [extracellular] -> heparan sulfate, precursor 15 [Golgi apparatus] + PAP [Golgi apparatus] | several | - | HS3ST2 | -
(arm) | heparan sulfate, precursor 15 + PAPS -> pmet_HMR_7222 | Golgi apparatus | - | HS3ST1 or HS3ST3B1 or HS3ST3A1 or HS3ST6 or HS3ST4 or HS3ST5 or ENSG00000276333 | -
(No1) | 0.00053419 prot_O14792 [extracellular] + pmet_HMR_7222 [Golgi apparatus] -> heparan sulfate proteoglycan [Golgi apparatus] + PAP [Golgi apparatus] | several | - | HS3ST1 | -
heparanSulfateSynthesis | heparan sulfate proteoglycan -> 3-beta-D-glucuronosyl-3-beta-D-galactosyl-4-beta-D-galactosyl-O-beta-D-xylosylprotein + heparan sulfate | Golgi apparatus | - | - | -
(No2) | pmet_HMR_7222 [Golgi apparatus] + 0.00053419 prot_Q9Y662 [extracellular] -> heparan sulfate proteoglycan [Golgi apparatus] + PAP [Golgi apparatus] | several | - | HS3ST3B1 | -
(No3) | pmet_HMR_7222 [Golgi apparatus] + 0.00053419 prot_Q9Y663 [extracellular] -> heparan sulfate proteoglycan [Golgi apparatus] + PAP [Golgi apparatus] | several | - | HS3ST3A1 | -
(No4) | pmet_HMR_7222 [Golgi apparatus] + 0.00053419 prot_Q96QI5 [extracellular] -> heparan sulfate proteoglycan [Golgi apparatus] + PAP [Golgi apparatus] | several | - | HS3ST6 | -
(No5) | 0.00053419 prot_Q9Y661 [extracellular] + pmet_HMR_7222 [Golgi apparatus] -> heparan sulfate proteoglycan [Golgi apparatus] + PAP [Golgi apparatus] | several | - | HS3ST4 | -
(No6) | 0.00053419 prot_Q8IZT8 [extracellular] + pmet_HMR_7222 [Golgi apparatus] -> heparan sulfate proteoglycan [Golgi apparatus] + PAP [Golgi apparatus] | several | - | HS3ST5 | -
(No2) | 0.00053419 prot_Q9Y661 [extracellular] + pmet_HMR_7221 [Golgi apparatus] -> heparan sulfate, precursor 15 [Golgi apparatus] + PAP [Golgi apparatus] | several | - | HS3ST4 | -
(No3) | 0.00053419 prot_Q8IZT8 [extracellular] + pmet_HMR_7221 [Golgi apparatus] -> heparan sulfate, precursor 15 [Golgi apparatus] + PAP [Golgi apparatus] | several | - | HS3ST5 | -
(No2) | pmet_HMR_7220 [Golgi apparatus] + 0.00053419 prot_Q9Y661 [extracellular] -> heparan sulfate, precursor 14 [Golgi apparatus] + PAP [Golgi apparatus] | several | - | HS3ST4 | -
(No3) | pmet_HMR_7220 [Golgi apparatus] + 0.00053419 prot_Q8IZT8 [extracellular] -> heparan sulfate, precursor 14 [Golgi apparatus] + PAP [Golgi apparatus] | several | - | HS3ST5 | -
(No2) | 0.00053419 prot_Q96MM7 [extracellular] + pmet_HMR_7219 [Golgi apparatus] -> heparan sulfate, precursor 13 [Golgi apparatus] + 3 PAP [Golgi apparatus] | several | - | HS6ST2 | -
(No3) | 0.00053419 prot_Q8IZP7 [extracellular] + pmet_HMR_7219 [Golgi apparatus] -> heparan sulfate, precursor 13 [Golgi apparatus] + 3 PAP [Golgi apparatus] | several | - | HS6ST3 | -
(No2) | 8.8113e-05 prot_Q9H3R1 [extracellular] + pmet_HMR_7216 [Golgi apparatus] -> 4 acetate [Golgi apparatus] + heparan sulfate, precursor 10 [Golgi apparatus] + 4 PAP [Golgi apparatus] | several | - | NDST4 | -
(No3) | 8.8113e-05 prot_O95803 [extracellular] + pmet_HMR_7216 [Golgi apparatus] -> 4 acetate [Golgi apparatus] + heparan sulfate, precursor 10 [Golgi apparatus] + 4 PAP [Golgi apparatus] | several | - | NDST3 | -
(No4) | 8.8113e-05 prot_P52849 [extracellular] + pmet_HMR_7216 [Golgi apparatus] -> 4 acetate [Golgi apparatus] + heparan sulfate, precursor 10 [Golgi apparatus] + 4 PAP [Golgi apparatus] | several | - | NDST2 | -
(No2) | 0.00029869 prot_O43909 [extracellular] + pmet_HMR_7215 [Golgi apparatus] -> H+ [Golgi apparatus] + heparan sulfate, precursor 9 [Golgi apparatus] + UDP [Golgi apparatus] | several | - | EXTL3 | -
(No3) | 0.00029869 prot_Q92935 [extracellular] + pmet_HMR_7215 [Golgi apparatus] -> H+ [Golgi apparatus] + heparan sulfate, precursor 9 [Golgi apparatus] + UDP [Golgi apparatus] | several | - | EXTL1 | -
(No2) | 0.00029869 prot_O43909 [extracellular] + pmet_HMR_7213 [Golgi apparatus] -> H+ [Golgi apparatus] + heparan sulfate, precursor 7 [Golgi apparatus] + UDP [Golgi apparatus] | several | - | EXTL3 | -
(No3) | 0.00029869 prot_Q92935 [extracellular] + pmet_HMR_7213 [Golgi apparatus] -> H+ [Golgi apparatus] + heparan sulfate, precursor 7 [Golgi apparatus] + UDP [Golgi apparatus] | several | - | EXTL1 | -
(No2) | 0.00029869 prot_O43909 [extracellular] + pmet_HMR_7211 [Golgi apparatus] -> H+ [Golgi apparatus] + heparan sulfate, precursor 5 [Golgi apparatus] + UDP [Golgi apparatus] | several | - | EXTL3 | -
(No3) | 0.00029869 prot_Q92935 [extracellular] + pmet_HMR_7211 [Golgi apparatus] -> H+ [Golgi apparatus] + heparan sulfate, precursor 5 [Golgi apparatus] + UDP [Golgi apparatus] | several | - | EXTL1 | -
(No2) | 0.00029869 prot_O43909 [extracellular] + pmet_HMR_7209 [Golgi apparatus] -> H+ [Golgi apparatus] + heparan sulfate, precursor 3 [Golgi apparatus] + UDP [Golgi apparatus] | several | - | EXTL3 | -
(No3) | pmet_HMR_7209 [Golgi apparatus] + 0.00029869 prot_Q92935 [extracellular] -> H+ [Golgi apparatus] + heparan sulfate, precursor 3 [Golgi apparatus] + UDP [Golgi apparatus] | several | - | EXTL1 | -
(No2) | pmet_HMR_7207 [Golgi apparatus] + 0.00029869 prot_Q9UBQ6 [extracellular] -> H+ [Golgi apparatus] + heparan sulfate, precursor 1 [Golgi apparatus] + UDP [Golgi apparatus] | several | - | EXTL2 | -
(No2) | pmet_HMR_7205 [Golgi apparatus] + 0.00013072 prot_Q9NPZ5 [extracellular] -> 3-beta-D-glucuronosyl-3-beta-D-galactosyl-4-beta-D-galactosyl-O-beta-D-xylosylprotein [Golgi apparatus] + H+ [Golgi apparatus] + UDP [Golgi apparatus] | several | - | B3GAT2 | -
(No3) | pmet_HMR_7205 [Golgi apparatus] + 0.00013072 prot_O94766 [extracellular] -> 3-beta-D-glucuronosyl-3-beta-D-galactosyl-4-beta-D-galactosyl-O-beta-D-xylosylprotein [Golgi apparatus] + H+ [Golgi apparatus] + UDP [Golgi apparatus] | several | - | B3GAT3 | -

Genes: XYLT2, XYLT1, ENSG00000285395, B4GALT7, B3GALT6, B3GAT1, B3GAT2, B3GAT3, CSGALNACT1, CSGALNACT2, EXTL3, EXTL2, EXT2, EXT1, EXTL1, NDST1, NDST4, NDST3, NDST2, ENSG00000272916, GLCE, HS2ST1, HS6ST1, HS6ST2, HS6ST3, HS3ST1, HS3ST4, HS3ST5, HS3ST2, HS3ST3B1, HS3ST3A1, HS3ST6, ENSG00000276333, CHST12, CHST14, CHST11, CHST13, CHST7, CHPF2, CHPF, CHSY1, CHSY3, DSE, UST, CHST3, CHST15